One subsystem of Lactobacillus collinoides DSM 20515 = JCM 1123 (Tjmoutinho/Lactobacillus), a genome-scale metabolic model of Secundilactobacillus collinoides DSM 20515 = JCM 1123: 5 reactions and 9 genes.
The model file names no subsystems; reactions are grouped by the subsystem or pathway that their identifiers have in BiGG, VMH, KEGG or MetaCyc, so a group may be only a fragment of its pathway.

1. L-cysteinylglycine dipeptidase, EC 3.4.11.1, 3.4.11.2, 3.4.11.23
   H2O + Cys-Gly ⇌ Glycine + L-Cysteine  (cytosol)
   Genes: (1423733_._3_._peg_._1031 or 1423733_._3_._peg_._1032 or 1423733_._3_._peg_._611) or 1423733_._3_._peg_._37

2. gamma-L-Glutamyl-L-cysteine:glycine ligase (ADP-forming), EC 6.3.2.3
   ATP + Glycine + gamma-Glutamylcysteine → ADP + Phosphate + GSH + H+  (cytosol)
   Genes: 1423733_._3_._peg_._2361 or 1423733_._3_._peg_._2362

3. Glutathione:hydrogen-peroxide oxidoreductase, EC 1.11.1.9
   H2O2 + 2 GSH → 2 H2O + Oxidized glutathione  (cytosol)
   Genes: 1423733_._3_._peg_._4470 or 1423733_._3_._peg_._4470

4. Thiosulfate:thiol sulfurtransferase, EC 2.8.1.3
   2 GSH + H2S2O3 ⇌ H+ + Sulfite + Oxidized glutathione + H2S  (cytosol)
   Genes: 1423733_._3_._peg_._1920

5. L-Glutamate:L-cysteine gamma-ligase (ADP-forming), EC 6.3.2.2
   ATP + L-Glutamate + L-Cysteine → ADP + Phosphate + H+ + gamma-Glutamylcysteine  (cytosol)
   Genes: 1423733_._3_._peg_._1710 or (1423733_._3_._peg_._2361 or 1423733_._3_._peg_._2362)

Subsystem: Glutathione metabolism